Pathway: Cationic antimicrobial peptide (CAMP) resistance - Staphylococcus aureus subsp. aureus ST228/16125 (MRSA)
KEGG pathway sauw01503
Organism: Staphylococcus aureus subsp. aureus ST228/16125 (MRSA) (Prokaryotes > Bacteria > Bacilli > Staphylococcus)
Derived from the reference map by orthology, which does not show that the pathway is active here.
Class: Human Diseases > Drug resistance: antimicrobial

Cationic antimicrobial peptides (CAMPs) play an important role in host defense against microbial infection and are key components of the innate immune response. These are found among all classes of life ranging from prokaryotes to humans. In addition to the natural peptides, thousands of synthetic variants have been produced. CAMPs weaken the integrity of the bacterial inner and outer membranes and subsequently kill bacterial cells. On the other hand, bacteria have developed a number of mechanisms against CAMPs. These resistance mechanisms include decreased affinity to CAMPs by substitution of anionic cell surface constituents with cationic molecules; biosynthesis and crosslinking of cell envelope components; external trapping mechanisms that bind or neutralize the CAMPs by direct secretion of proteins, or the release of CAMPs binding molecules from the host cell surface; membrane efflux pumps; and production of peptidases.

## Interactions and regulation (reference wiring, genes placed by orthology)
- sak inhibits Defensin alpha-1.
- Polymyxin B (INN) activates graS.
- graS activates graR.
- graR induces expression of dltA, dltB, dltD, mprF, SAI5S5_1005080 [vraF] and vraG.
- dltD binds dltB.
- aur inhibits LL-37.
- vraG binds SAI5S5_1005080 [vraF].

## Genes
- lytH (SAI5S5_1011820): Probable cell wall amidase LytH [K01448; EC 3.5.1.28]
- SAI5S5_1012620: Similar to serine proteinase Do [K04771; EC 3.4.21.107]
- graS (SAI5S5_1005070): Sensor histidine kinase graS [K19077; EC 2.7.13.3]
- graR (SAI5S5_1005060): Response regulator protein graR [K19078]
- dltA (SAI5S5_1006510): D-alanine--poly(phosphoribitol) ligase subunit 1 [K03367; EC 6.1.1.13]
- dltB (SAI5S5_1006520): DltB membrane protein [K03739]
- dltD (SAI5S5_1006530): Poly D-alanine transfer protein [K03740]
- mprF (SAI5S5_1009740): Phosphatidylglycerol lysyltransferase [K14205; EC 2.3.2.3]
- SAI5S5_1005080: ABC transporter, ATP-binding protein [K19079]
- vraG (SAI5S5_1005090): ABC transporter permease [K19080]
- sak (SAI5S5_1014660): Staphylokinase [K14198]
- aur (SAI5S5_1019680): Zinc metalloproteinase aureolysin [K01401; EC 3.4.24.29]

## Modules complete in this genome
- Cationic antimicrobial peptide (CAMP) resistance, lysyl-phosphatidylglycerol (L-PG) synthase MprF (M00726)
- Cationic antimicrobial peptide (CAMP) resistance, VraFG transporter (M00730)
